A KEGG organism pathway
Organism: Alteromonas mediterranea DE (Prokaryotes > Bacteria > other Gammaproteobacteria > Alteromonas)
The steps and any description are KEGG's general ones. This genome's genes are matched to them by orthology.
Only part of this genome's gene assignments is listed here.

## Genes
MADE_1000990: serine acetyltransferase [K00640; EC 2.3.1.30]
MADE_1012925: serine O-acetyltransferase [K00640; EC 2.3.1.30]
MADE_1008105: capsular polysaccharide biosynthesis protein [K03606; EC 2.7.8.31]

Name of this pathway: Exopolysaccharide biosynthesis - Alteromonas mediterranea DE
KEGG pathway amc00543
Class: Metabolism > Glycan biosynthesis and metabolism
